A KEGG organism pathway
Organism: Bifidobacterium breve S27 (Prokaryotes > Bacteria > Actinomycetota > Bifidobacterium)
The steps and any description are KEGG's general ones. This genome's genes are matched to them by orthology.

[Reactions]
  Enzyme N6-(dihydrolipoyl)lysine => Enzyme N6-(lipoyl)lysine. Enzyme N6-(dihydrolipoyl)lysine + NAD+ <=> Enzyme N6-(lipoyl)lysine + NADH + H+ (R07618, EC 1.8.1.4). Catalysed by dihydrolipoyl dehydrogenase: pdhD (BS27_0674).
  4-Trimethylammoniobutanal => 4-Trimethylammoniobutanoate. 4-Trimethylammoniobutanal + NAD+ + H2O <=> 4-Trimethylammoniobutanoate + NADH + H+ (R03283, EC 1.2.1.3). Catalysed by aldehyde dehydrogenase (NAD+): aldH (BS27_0577).

The pathway described above: Lysine degradation - Bifidobacterium breve S27
KEGG pathway bbrs00310
Class: Metabolism > Amino acid metabolism
